One subsystem of Rhizobium leguminosarum bv. viciae 3841 SEED model (ModelSEED/ProjectNotebooks), a genome-scale metabolic model of Rhizobium johnstonii 3841: 7 reactions and 14 genes.

reaction | equation | compartment | EC | gene rule | PMID
Phosphoenolpyruvate:D-erythrose-4-phosphate | H2O + Phosphoenolpyruvate + D-Erythrose4-phosphate → Phosphate + H+ + DAHP | cytosol | 2.5.1.54 | (peg.2776) or (peg.2782) or (peg.4682) | -
2-Dehydro-3-deoxy-D-arabino-heptonate 7-phosphate phosphate-lyase | DAHP → Phosphate + H+ + 5-Dehydroquinate | cytosol | 4.2.3.4 | peg.4487 | -
3-Dehydroquinate hydro-lyase | 5-Dehydroquinate → H2O + 3-Dehydroshikimate | cytosol | 4.2.1.10 | (peg.2177) or (peg.5174) | -
Shikimate:NADP+ 5-oxidoreductase | NADP + Shikimate ⇌ NADPH + H+ + 3-Dehydroshikimate | cytosol | 1.1.1.25 | (peg.14) or (peg.2943 and peg.2945) or (peg.5179) | -
ATP:shikimate 3-phosphotransferase | ATP + Shikimate ⇌ ADP + 3-phosphoshikimate | cytosol | 2.7.1.71 | peg.4488 | -
Phosphoenolpyruvate:3-phosphoshikimate | Phosphoenolpyruvate + 3-phosphoshikimate ⇌ Phosphate + H+ + 5-O--1-Carboxyvinyl-3-phosphoshikimate | cytosol | 2.5.1.19 | (peg.123) or (peg.995) | -
5-O-(1-Carboxyvinyl)-3-phosphoshikimate phosphate-lyase | 5-O--1-Carboxyvinyl-3-phosphoshikimate → Phosphate + H+ + Chorismate | cytosol | 4.2.3.5 | peg.1058 | -

Genes: peg.123, peg.995, peg.4487, peg.2776, peg.2782, peg.4682, peg.4488, peg.14, peg.2943, peg.2945, peg.5179, peg.2177, peg.5174, peg.1058

Subsystem: Common Pathway For Synthesis of Aromatic Compounds (DAHP synthase to chorismate)